Path2Models BMID000000141605: Propanoate metabolism
Organism: Fervidobacterium nodosum (strain ATCC 35602 / DSM 5306 / Rt17-B1)
11 reactions and 17 genes.
The model assigns no subsystems; reactions are grouped by the KEGG pathway of their KEGG reaction, so a group may be only a fragment of its pathway. Arrows are two-way because the pipeline did not curate directions.

1. glycerone-phosphate phosphate-lyase (methylglyoxal-forming) (MNXR3520_i), EC 4.2.3.3
   methylglyoxal + phosphate <=> glycerone phosphate  (intracellular)
   Genes: Fnod_1481 or MetaCyc_GC5M_1533_MONOMER

2. ATP:propanoate phosphotransferase (MNXR4375_i), EC 2.7.2.1, 2.7.2.15
   ATP + propionate <=> propanoyl phosphate + ADP  (intracellular)
   Genes: Fnod_0760

3. propanoyl-CoA:phosphate propanoyltransferase (MNXR4501_i), EC 2.3.1.8, 2.3.1.n10
   CoA + propanoyl phosphate <=> propionyl-CoA(4-) + phosphate  (intracellular)
   Genes: Fnod_1199

4. 2-oxobutanoate:ferredoxin 2-oxidoreductase (CoA-propanoylating) (MNXR6978_i), EC 1.2.7.1, 1.2.7.2
   2 H(+) + CO(2) + 2 reduced ferredoxin + propionyl-CoA(4-) <=> CoA + 2-oxobutanoate + 2 oxidized ferredoxin  (intracellular)
   Genes: Fnod_0863 or Fnod_0864 or Fnod_0865 or Fnod_0866

5. 2-Hydroxybutyrate:NAD+ oxidoreductase (MNXR96_i), EC 1.1.1.27
   H(+) + NADH(2-) + 2-oxobutanoate <=> 2-hydroxybutyrate + NAD(+)  (intracellular)
   Genes: Fnod_1175

6. Propane-1,3-diol:NAD+ 1-oxidoreductase (MNXR15038_i), EC 1.1.1.1, 1.1.1.202
   H(+) + NADH(2-) + propanal <=> propan-1-ol + NAD(+)  (intracellular)
   Genes: MetaCyc_GC5M_1357_MONOMER

7. Succinate:CoA ligase (ADP-forming) (MNXR4958_i), EC 6.2.1.4, 6.2.1.5
   ADP + phosphate + succinyl-CoA(5-) <=> CoA + succinate(2-) + ATP  (intracellular)
   Genes: Fnod_1378 or Fnod_1379

8. Succinate:CoA ligase (GDP-forming) (MNXR55927_i), EC 6.2.1.4
   H(+) + CoA + succinate(2-) + GTP <=> GDP(2-) + phosphate + succinyl-CoA(5-)  (intracellular)
   Genes: Fnod_1378 or Fnod_1379

9. (R)-Methylmalonyl-CoA CoA-carbonylmutase (MNXR3604_i), EC 5.4.99.2
   succinyl-CoA(5-) <=> (R)-methylmalonyl-CoA(5-)  (intracellular)
   Genes: Fnod_1322 or Fnod_1752

10. Acetyl-CoA:acetyl-CoA C-acetyltransferase (MNXR341_i), EC 2.3.1.16, 2.3.1.9
   CoA + acetoacetyl-CoA(4-) <=> 2 acetyl-CoA(4-)  (intracellular)
   Genes: Fnod_0314

11. Acetoacetyl-CoA:acetate CoA-transferase (MNXR340_i), EC 2.8.3.8
   acetoacetate + acetyl-CoA(4-) <=> acetoacetyl-CoA(4-) + acetate  (intracellular)
   Genes: Fnod_0211 or Fnod_0212